Generic genome-scale metabolic model of Homo sapiens (QuantitativeBiology/ai-hackathon-humangem): Protein degradation
Organism: Homo sapiens
35 reactions and 18 genes.

1. albumin (albumin)
   albumin + 608 ATP + 1216 H2O -> 608 ADP + 63 alanine + 27 arginine + 17 asparagine + 36 aspartate + 35 cysteine + 62 glutamate + 20 glutamine + 13 glycine + 619 H+ + 16 histidine + 9 isoleucine + 64 leucine + 60 lysine + 7 methionine + 35 phenylalanine + 608 Pi + 24 proline + 28 serine + 29 threonine + 2 tryptophan + 19 tyrosine + 43 valine  (cytosol)
   Genes: ALB

2. albumin phosphorylation
   albumin + 608 ATP + 1216 H2O -> 608 ADP + 63 alanine + 27 arginine + 17 asparagine + 36 aspartate + 35 cysteine + 62 glutamate + 20 glutamine + 13 glycine + 619 H+ + 16 histidine + 9 isoleucine + 64 leucine + 60 lysine + 7 methionine + 35 phenylalanine + 608 Pi + 24 proline + 28 serine + 29 threonine + 2 tryptophan + 19 tyrosine + 43 valine  (lysosome)
   Genes: CTSA or CTSG or LGMN or CTSZ or CTSH or CTSC or CTSD or CTSL or CTSV or CTSK or CTSS or CTSB or TPP1 or CTSW or CTSF or CTSE or CTSO

3. antichymotrypsin phosphorylation
   antichymotrypsin + 422 ATP + 844 H2O -> 422 ADP + 34 alanine + 16 arginine + 19 asparagine + 25 aspartate + 3 cysteine + 29 glutamate + 17 glutamine + 16 glycine + 434 H+ + 9 histidine + 20 isoleucine + 59 leucine + 26 lysine + 14 methionine + 25 phenylalanine + 422 Pi + 16 proline + 30 serine + 29 threonine + 3 tryptophan + 9 tyrosine + 24 valine  (cytosol)

4. antichymotrypsin phosphorylation
   antichymotrypsin + 422 ATP + 844 H2O -> 422 ADP + 34 alanine + 16 arginine + 19 asparagine + 25 aspartate + 3 cysteine + 29 glutamate + 17 glutamine + 16 glycine + 434 H+ + 9 histidine + 20 isoleucine + 59 leucine + 26 lysine + 14 methionine + 25 phenylalanine + 422 Pi + 16 proline + 30 serine + 29 threonine + 3 tryptophan + 9 tyrosine + 24 valine  (lysosome)
   Genes: CTSA or CTSG or LGMN or CTSZ or CTSH or CTSC or CTSD or CTSL or CTSV or CTSK or CTSS or CTSB or TPP1 or CTSW or CTSF or CTSE or CTSO

5. antitrypsin phosphorylation
   antitrypsin + 417 ATP + 834 H2O -> 417 ADP + 26 alanine + 7 arginine + 19 asparagine + 24 aspartate + 3 cysteine + 32 glutamate + 18 glutamine + 24 glycine + 432 H+ + 13 histidine + 20 isoleucine + 51 leucine + 34 lysine + 10 methionine + 27 phenylalanine + 417 Pi + 19 proline + 25 serine + 30 threonine + 3 tryptophan + 6 tyrosine + 27 valine  (cytosol)

6. antitrypsin phosphorylation
   antitrypsin + 417 ATP + 834 H2O -> 417 ADP + 26 alanine + 7 arginine + 19 asparagine + 24 aspartate + 3 cysteine + 32 glutamate + 18 glutamine + 24 glycine + 432 H+ + 13 histidine + 20 isoleucine + 51 leucine + 34 lysine + 10 methionine + 27 phenylalanine + 417 Pi + 19 proline + 25 serine + 30 threonine + 3 tryptophan + 6 tyrosine + 27 valine  (lysosome)
   Genes: CTSA or CTSG or LGMN or CTSZ or CTSH or CTSC or CTSD or CTSL or CTSV or CTSK or CTSS or CTSB or TPP1 or CTSW or CTSF or CTSE or CTSO

7. apoB100 phosphorylation
   apoB100 + 4560 ATP + 9120 H2O -> 4560 ADP + 275 alanine + 150 arginine + 247 asparagine + 233 aspartate + 25 cysteine + 298 glutamate + 230 glutamine + 207 glycine + 4584 H+ + 115 histidine + 285 isoleucine + 533 leucine + 357 lysine + 79 methionine + 224 phenylalanine + 4560 Pi + 171 proline + 392 serine + 300 threonine + 37 tryptophan + 151 tyrosine + 252 valine  (cytosol)

8. apoB100 phosphorylation
   apoB100 + 4560 ATP + 9120 H2O -> 4560 ADP + 275 alanine + 150 arginine + 247 asparagine + 233 aspartate + 25 cysteine + 298 glutamate + 230 glutamine + 207 glycine + 4584 H+ + 115 histidine + 285 isoleucine + 533 leucine + 357 lysine + 79 methionine + 224 phenylalanine + 4560 Pi + 171 proline + 392 serine + 300 threonine + 37 tryptophan + 151 tyrosine + 252 valine  (lysosome)
   Genes: CTSA or CTSG or LGMN or CTSZ or CTSH or CTSC or CTSD or CTSL or CTSV or CTSK or CTSS or CTSB or TPP1 or CTSW or CTSF or CTSE or CTSO

9. apo-[ACP] phosphorylation
   apo-[ACP] + 123 ATP + 246 H2O -> 123 ADP + 11 alanine + 9 arginine + asparagine + 8 aspartate + 2 cysteine + 5 glutamate + 7 glutamine + 6 glycine + 123 H+ + histidine + 4 isoleucine + 20 leucine + 4 lysine + 5 methionine + 3 phenylalanine + 123 Pi + 9 proline + 8 serine + 6 threonine + 4 tyrosine + 11 valine  (cytosol)

10. mitoApo-[ACP] phosphorylation
   86 ATP + 172 H2O + mitoApo-[ACP] -> 86 ADP + 3 alanine + arginine + asparagine + 13 aspartate + cysteine + 9 glutamate + 3 glutamine + 3 glycine + 100 H+ + histidine + 8 isoleucine + 10 leucine + 7 lysine + 5 methionine + 3 phenylalanine + 86 Pi + 5 proline + 3 serine + threonine + 4 tyrosine + 6 valine  (mitochondria)

11. apoC1 phosphorylation
   apoC1 + 82 ATP + 164 H2O -> 82 ADP + 5 alanine + 4 arginine + asparagine + 4 aspartate + 8 glutamate + 3 glutamine + 3 glycine + 81 H+ + 4 isoleucine + 12 leucine + 9 lysine + 2 methionine + 4 phenylalanine + 82 Pi + 4 proline + 9 serine + 3 threonine + tryptophan + 7 valine  (cytosol)

12. apoC2 phosphorylation
   apoC2 + 100 ATP + 200 H2O -> 100 ADP + 7 alanine + 2 arginine + asparagine + 4 aspartate + 8 glutamate + 8 glutamine + 5 glycine + 104 H+ + isoleucine + 15 leucine + 6 lysine + 3 methionine + 4 phenylalanine + 100 Pi + 5 proline + 9 serine + 10 threonine + tryptophan + 5 tyrosine + 7 valine  (cytosol)

13. apoC3 phosphorylation
   apoC3 + 98 ATP + 196 H2O -> 98 ADP + 15 alanine + 4 arginine + 7 aspartate + 5 glutamate + 6 glutamine + 3 glycine + 100 H+ + histidine + 11 leucine + 6 lysine + 3 methionine + 4 phenylalanine + 98 Pi + 3 proline + 12 serine + 5 threonine + 3 tryptophan + 2 tyrosine + 9 valine  (cytosol)

14. fibrinogen phosphorylation
   2673 ATP + fibrinogen + 5346 H2O -> 2673 ADP + 134 alanine + 134 arginine + 138 asparagine + 176 aspartate + 48 cysteine + 186 glutamate + 110 glutamine + 262 glycine + 2747 H+ + 62 histidine + 104 isoleucine + 166 leucine + 154 lysine + 48 methionine + 98 phenylalanine + 2673 Pi + 114 proline + 278 serine + 182 threonine + 60 tryptophan + 98 tyrosine + 122 valine  (cytosol)

15. fibrinogen phosphorylation
   2673 ATP + fibrinogen + 5346 H2O -> 2673 ADP + 134 alanine + 134 arginine + 138 asparagine + 176 aspartate + 48 cysteine + 186 glutamate + 110 glutamine + 262 glycine + 2747 H+ + 62 histidine + 104 isoleucine + 166 leucine + 154 lysine + 48 methionine + 98 phenylalanine + 2673 Pi + 114 proline + 278 serine + 182 threonine + 60 tryptophan + 98 tyrosine + 122 valine  (lysosome)
   Genes: CTSA or CTSG or LGMN or CTSZ or CTSH or CTSC or CTSD or CTSL or CTSV or CTSK or CTSS or CTSB or TPP1 or CTSW or CTSF or CTSE or CTSO

16. haptoglobin phosphorylation
   405 ATP + 810 H2O + haptoglobin -> 405 ADP + 30 alanine + 9 arginine + 21 asparagine + 25 aspartate + 12 cysteine + 25 glutamate + 17 glutamine + 31 glycine + 411 H+ + 13 histidine + 18 isoleucine + 31 leucine + 35 lysine + 5 methionine + 8 phenylalanine + 405 Pi + 21 proline + 18 serine + 22 threonine + 8 tryptophan + 21 tyrosine + 36 valine  (cytosol)

17. haptoglobin phosphorylation
   405 ATP + 810 H2O + haptoglobin -> 405 ADP + 30 alanine + 9 arginine + 21 asparagine + 25 aspartate + 12 cysteine + 25 glutamate + 17 glutamine + 31 glycine + 411 H+ + 13 histidine + 18 isoleucine + 31 leucine + 35 lysine + 5 methionine + 8 phenylalanine + 405 Pi + 21 proline + 18 serine + 22 threonine + 8 tryptophan + 21 tyrosine + 36 valine  (lysosome)
   Genes: CTSA or CTSG or LGMN or CTSZ or CTSH or CTSC or CTSD or CTSL or CTSV or CTSK or CTSS or CTSB or TPP1 or CTSW or CTSF or CTSE or CTSO

18. plasminogen phosphorylation
   809 ATP + 1618 H2O + plasminogen -> 809 ADP + 37 alanine + 42 arginine + 40 asparagine + 36 aspartate + 48 cysteine + 56 glutamate + 31 glutamine + 62 glycine + 810 H+ + 24 histidine + 22 isoleucine + 48 leucine + 49 lysine + 11 methionine + 21 phenylalanine + 809 Pi + 69 proline + 56 serine + 61 threonine + 19 tryptophan + 30 tyrosine + 48 valine  (cytosol)

19. plasminogen phosphorylation
   809 ATP + 1618 H2O + plasminogen -> 809 ADP + 37 alanine + 42 arginine + 40 asparagine + 36 aspartate + 48 cysteine + 56 glutamate + 31 glutamine + 62 glycine + 810 H+ + 24 histidine + 22 isoleucine + 48 leucine + 49 lysine + 11 methionine + 21 phenylalanine + 809 Pi + 69 proline + 56 serine + 61 threonine + 19 tryptophan + 30 tyrosine + 48 valine  (lysosome)
   Genes: CTSA or CTSG or LGMN or CTSZ or CTSH or CTSC or CTSD or CTSL or CTSV or CTSK or CTSS or CTSB or TPP1 or CTSW or CTSF or CTSE or CTSO

20. prothrombin phosphorylation
   621 ATP + 1242 H2O + prothrombin -> 621 ADP + 42 alanine + 44 arginine + 25 asparagine + 35 aspartate + 26 cysteine + 51 glutamate + 26 glutamine + 49 glycine + 634 H+ + 13 histidine + 22 isoleucine + 51 leucine + 29 lysine + 9 methionine + 21 phenylalanine + 621 Pi + 33 proline + 38 serine + 36 threonine + 14 tryptophan + 21 tyrosine + 37 valine  (cytosol)

21. prothrombin phosphorylation
   621 ATP + 1242 H2O + prothrombin -> 621 ADP + 42 alanine + 44 arginine + 25 asparagine + 35 aspartate + 26 cysteine + 51 glutamate + 26 glutamine + 49 glycine + 634 H+ + 13 histidine + 22 isoleucine + 51 leucine + 29 lysine + 9 methionine + 21 phenylalanine + 621 Pi + 33 proline + 38 serine + 36 threonine + 14 tryptophan + 21 tyrosine + 37 valine  (lysosome)
   Genes: CTSA or CTSG or LGMN or CTSZ or CTSH or CTSC or CTSD or CTSL or CTSV or CTSK or CTSS or CTSB or TPP1 or CTSW or CTSF or CTSE or CTSO

22. [apotransferin] phosphorylation
   MAM00186c + 697 ATP + 1394 H2O -> 697 ADP + 61 alanine + 27 arginine + 34 asparagine + 45 aspartate + 40 cysteine + 42 glutamate + 17 glutamine + 52 glycine + 699 H+ + 19 histidine + 15 isoleucine + 65 leucine + 58 lysine + 10 methionine + 28 phenylalanine + 697 Pi + 32 proline + 41 serine + 30 threonine + 8 tryptophan + 26 tyrosine + 48 valine  (cytosol)

23. [apotransferin] phosphorylation
   MAM00186l + 697 ATP + 1394 H2O -> 697 ADP + 61 alanine + 27 arginine + 34 asparagine + 45 aspartate + 40 cysteine + 42 glutamate + 17 glutamine + 52 glycine + 699 H+ + 19 histidine + 15 isoleucine + 65 leucine + 58 lysine + 10 methionine + 28 phenylalanine + 697 Pi + 32 proline + 41 serine + 30 threonine + 8 tryptophan + 26 tyrosine + 48 valine  (lysosome)
   Genes: CTSA or CTSG or LGMN or CTSZ or CTSH or CTSC or CTSD or CTSL or CTSV or CTSK or CTSS or CTSB or TPP1 or CTSW or CTSF or CTSE or CTSO

24. apoE phosphorylation
   apoE + 316 ATP + 632 H2O -> 316 ADP + 39 alanine + 34 arginine + asparagine + 11 aspartate + 2 cysteine + 40 glutamate + 32 glutamine + 18 glycine + 320 H+ + 2 histidine + 2 isoleucine + 41 leucine + 13 lysine + 8 methionine + 4 phenylalanine + 316 Pi + 8 proline + 14 serine + 12 threonine + 8 tryptophan + 4 tyrosine + 24 valine  (cytosol)

25. apoE phosphorylation
   apoE + 316 ATP + 632 H2O -> 316 ADP + 39 alanine + 34 arginine + asparagine + 11 aspartate + 2 cysteine + 40 glutamate + 32 glutamine + 18 glycine + 320 H+ + 2 histidine + 2 isoleucine + 41 leucine + 13 lysine + 8 methionine + 4 phenylalanine + 316 Pi + 8 proline + 14 serine + 12 threonine + 8 tryptophan + 4 tyrosine + 24 valine  (lysosome)
   Genes: CTSA or CTSG or LGMN or CTSZ or CTSH or CTSC or CTSD or CTSL or CTSV or CTSK or CTSS or CTSB or TPP1 or CTSW or CTSF or CTSE or CTSO

26. apoA1 phosphorylation
   apoA1 + 266 ATP + 532 H2O -> 266 ADP + 23 alanine + 17 arginine + 5 asparagine + 16 aspartate + 30 glutamate + 19 glutamine + 11 glycine + 273 H+ + 6 histidine + 41 leucine + 22 lysine + 4 methionine + 8 phenylalanine + 266 Pi + 10 proline + 16 serine + 12 threonine + 5 tryptophan + 7 tyrosine + 15 valine  (cytosol)

27. apoA1 phosphorylation
   apoA1 + 266 ATP + 532 H2O -> 266 ADP + 23 alanine + 17 arginine + 5 asparagine + 16 aspartate + 30 glutamate + 19 glutamine + 11 glycine + 273 H+ + 6 histidine + 41 leucine + 22 lysine + 4 methionine + 8 phenylalanine + 266 Pi + 10 proline + 16 serine + 12 threonine + 5 tryptophan + 7 tyrosine + 15 valine  (lysosome)
   Genes: CTSA or CTSG or LGMN or CTSZ or CTSH or CTSC or CTSD or CTSL or CTSV or CTSK or CTSS or CTSB or TPP1 or CTSW or CTSF or CTSE or CTSO

28. STAR phosphorylation
   284 ATP + 568 H2O + STAR -> 284 ADP + 21 alanine + 20 arginine + 11 asparagine + 10 aspartate + 5 cysteine + 22 glutamate + 17 glutamine + 21 glycine + 277 H+ + 6 histidine + 10 isoleucine + 31 leucine + 19 lysine + 12 methionine + 6 phenylalanine + 284 Pi + 12 proline + 20 serine + 12 threonine + 5 tryptophan + 4 tyrosine + 21 valine  (lysosome)
   Genes: CTSA or CTSG or LGMN or CTSZ or CTSH or CTSC or CTSD or CTSL or CTSV or CTSK or CTSS or CTSB or TPP1 or CTSW or CTSF or CTSE or CTSO

29. GM2A phosphorylation
   192 ATP + GM2A + 384 H2O -> 192 ADP + 10 alanine + 4 arginine + 3 asparagine + 9 aspartate + 8 cysteine + 11 glutamate + 4 glutamine + 13 glycine + 197 H+ + 3 histidine + 12 isoleucine + 28 leucine + 11 lysine + 4 methionine + 5 phenylalanine + 192 Pi + 19 proline + 20 serine + 10 threonine + 3 tryptophan + 4 tyrosine + 12 valine  (lysosome)
   Genes: CTSA or CTSG or LGMN or CTSZ or CTSH or CTSC or CTSD or CTSL or CTSV or CTSK or CTSS or CTSB or TPP1 or CTSW or CTSF or CTSE or CTSO

30. apocytochrome-C phosphorylation
   apocytochrome-C + 324 ATP + 648 H2O -> 324 ADP + 38 alanine + 23 arginine + 5 asparagine + 14 aspartate + 6 cysteine + 15 glutamate + 7 glutamine + 28 glycine + 316 H+ + 10 histidine + 6 isoleucine + 37 leucine + 14 lysine + 14 methionine + 10 phenylalanine + 324 Pi + 26 proline + 25 serine + 10 threonine + 3 tryptophan + 14 tyrosine + 20 valine  (lysosome)
   Genes: CTSA or CTSG or LGMN or CTSZ or CTSH or CTSC or CTSD or CTSL or CTSV or CTSK or CTSS or CTSB or TPP1 or CTSW or CTSF or CTSE or CTSO

31. very-long-chain (3R)-3-hydroxyacyl-CoA dehydratase (glycogenin), EC 4.2.1.134
   349 ATP + glycogenin + 698 H2O -> 349 ADP + 22 alanine + 12 arginine + 12 asparagine + 26 aspartate + 6 cysteine + 15 glutamate + 14 glutamine + 18 glycine + 360 H+ + 9 histidine + 12 isoleucine + 39 leucine + 18 lysine + 8 methionine + 20 phenylalanine + 349 Pi + 15 proline + 31 serine + 25 threonine + 7 tryptophan + 13 tyrosine + 28 valine  (cytosol)
   Evidence: PMID 10395894, 10721716, 15489334, 8602861, 8661012

32. apoB48 phosphorylation
   apoB48 + 4562 ATP + 9124 H2O -> 4562 ADP + 276 alanine + 150 arginine + 245 asparagine + 234 aspartate + 24 cysteine + 297 glutamate + 231 glutamine + 207 glycine + 4587 H+ + 114 histidine + 287 isoleucine + 536 leucine + 356 lysine + 79 methionine + 224 phenylalanine + 4562 Pi + 171 proline + 393 serine + 299 threonine + 37 tryptophan + 153 tyrosine + 250 valine  (lysosome)
   Genes: CTSA or CTSG or LGMN or CTSZ or CTSH or CTSC or CTSD or CTSL or CTSV or CTSK or CTSS or CTSB or TPP1 or CTSW or CTSF or CTSE or CTSO

33. LPL phosphorylation
   474 ATP + 948 H2O + LPL -> 474 ADP + 34 alanine + 22 arginine + 20 asparagine + 22 aspartate + 10 cysteine + 31 glutamate + 13 glutamine + 32 glycine + 470 H+ + 16 histidine + 25 isoleucine + 38 leucine + 35 lysine + 7 methionine + 21 phenylalanine + 474 Pi + 20 proline + 43 serine + 25 threonine + 9 tryptophan + 17 tyrosine + 35 valine  (lysosome)

34. thioredoxin phosphorylation
   104 ATP + 208 H2O + thioredoxin -> 104 ADP + 8 alanine + 3 asparagine + 7 aspartate + 5 cysteine + 10 glutamate + 5 glutamine + 5 glycine + 109 H+ + histidine + 4 isoleucine + 6 leucine + 12 lysine + 3 methionine + 9 phenylalanine + 104 Pi + 3 proline + 7 serine + 4 threonine + tryptophan + tyrosine + 11 valine  (cytosol)

35. mitothioredoxin phosphorylation
   165 ATP + 330 H2O + mitothioredoxin -> 165 ADP + 11 alanine + 9 arginine + 4 asparagine + 12 aspartate + 3 cysteine + 6 glutamate + 10 glutamine + 10 glycine + 163 H+ + 3 histidine + 9 isoleucine + 15 leucine + 11 lysine + 4 methionine + 6 phenylalanine + 165 Pi + 12 proline + 8 serine + 12 threonine + 2 tryptophan + 2 tyrosine + 17 valine  (cytosol)

Genes: ALB, CTSA, CTSG, LGMN, CTSZ, CTSH, CTSC, CTSD, CTSL, CTSV, CTSK, CTSS, CTSB, TPP1, CTSW, CTSF, CTSE, CTSO